aerobic respiration III (alternative oxidase pathway) in Diaphorobacter nitroreducens
Subsystem of Diaphorobacter-nitroreducens (paromita98/RECONSTRUCTION-OF-GENOME-SCALE-METABOLIC-MODEL), a genome-scale metabolic model of Diaphorobacter nitroreducens. It holds 19 reactions and 10 genes.

- H+ + NADH + Menaquinone 7 => NAD + mql7 in the cytosol. quinone reductase (EC 7.1.1.2, 1.6.5.3), encoded by NZ_CP016278_1_1118562_1119161 or NZ_CP016278_1_3183766_3183170 or NZ_CP016278_1_411524_413077.
- H+ + NADH + Q => NAD + QH2 in the cytosol. NADH:ubiquinone oxidoreductase (EC 7.1.1.2, 1.6.5.3), encoded by (NZ_CP016278_1_2272891_2271641 and NZ_CP016278_1_2277726_2276713 and (NZ_CP016278_1_2281157_2279952 or NZ_CP016278_1_4005098_4006657) and NZ_CP016278_1_2283225_2281762) or NZ_CP016278_1_411524_413077.
- 5 H+ [cytosol] + NADH [cytosol] + Ubiquinone-8 [cytosol] <=> NAD [cytosol] + 4 H+ [extracellular space] + Ubiquinol-8 [cytosol]. NADH dehydrogenase (ubiquinone-8 & 3 protons) (periplasm) (EC 7.1.1.2, 1.6.5.3), encoded by NZ_CP016278_1_411524_413077.
- H+ + NADH + Ubiquinone-8 => NAD + Ubiquinol-8 in the cytosol. dihydronicotinamide adenine dinucleotide-coenzyme Q reductase (EC 7.1.1.2, 1.6.5.3), encoded by NZ_CP016278_1_411524_413077.
- H+ + NADH + Ubiquinone-6 => NAD + Ubiquinol-6 in the cytosol. Complex I dehydrogenase (EC 7.1.1.2, 1.6.5.3), encoded by NZ_CP016278_1_411524_413077.
- 5 H+ [cytosol] + NADH [cytosol] + Menaquinone 7 [cytosol] => NAD [cytosol] + 4 H+ [extracellular space] + mql7 [cytosol]. NADH dehydrogenase (menaquinone-7 & 4 protons) (EC 7.1.1.2, 1.6.5.3), encoded by NZ_CP016278_1_411524_413077.
- 5 H+ [cytosol] + NADH [cytosol] + methylmenaquinone 7 [cytosol] <=> NAD [cytosol] + 4 H+ [extracellular space] + methymenaquinol 7 [cytosol]. NADH dehydrogenase (methylmenaquinone-7 & 4 protons) (EC 7.1.1.2, 1.6.5.3), encoded by NZ_CP016278_1_411524_413077.
- Fumarate + Menaquinol 8 => Succinate + Menaquinone 8 in the cytosol. fumarate reductase (EC 1.3.5.1), encoded by NZ_CP016278_1_500539_499844.
- Succinate + Ubiquinone-8 => Fumarate + Ubiquinol-8 in the cytosol. fumarate reductase complex (i.e. FRD, involved in anaerobic respiration, repressed in aerobic respiration) (EC 1.3.5.1), encoded by NZ_CP016278_1_500539_499844 or NZ_CP016278_1_502375_500573.
- Fumarate + 2-Demethylmenaquinol 8 => Succinate + 2-Demethylmenaquinone 8 in the cytosol. fumarate reductase (EC 1.3.5.1), encoded by NZ_CP016278_1_500539_499844.
- Succinate + Ubiquinone-6 => Fumarate + Ubiquinol-6 in the cytosol. Succinic dehydrogenase (EC 1.3.5.1), encoded by NZ_CP016278_1_500539_499844 or NZ_CP016278_1_502375_500573.
- Fumarate [cytosol] + mql7 [extracellular space] <=> Succinate [cytosol] + Menaquinone 7 [extracellular space]. succinate dehydrogenase (menaquinol 7:0 proton) (EC 1.3.5.1), encoded by NZ_CP016278_1_500539_499844.
- Fumarate [cytosol] + methymenaquinol 7 [extracellular space] => Succinate [cytosol] + methylmenaquinone 7 [extracellular space]. succinate dehydrogenase (methylmenaquinol 7: 0proton) (EC 1.3.5.1), encoded by NZ_CP016278_1_500539_499844.
- H+ + NADH + 2-Demethylmenaquinone 8 => NAD + 2-Demethylmenaquinol 8 in the cytosol. quinone reductase (EC 7.1.1.2, 1.6.5.3), encoded by NZ_CP016278_1_1118562_1119161 or NZ_CP016278_1_3183766_3183170 or NZ_CP016278_1_411524_413077.
- NAD [cytosol] + 3 H+ [extracellular space] + 2-Demethylmenaquinol 8 [cytosol] => 4 H+ [cytosol] + NADH [cytosol] + 2-Demethylmenaquinone 8 [cytosol]. NADH dehydrogenase (demethylmenaquinone-8 & 3 protons) (periplasm) (EC 7.1.1.2, 1.6.5.3), encoded by NZ_CP016278_1_411524_413077.
- 3.8 H+ [cytosol] + NADH [cytosol] + 2-Demethylmenaquinone 8 [cytosol] => NAD [cytosol] + 2.8 H+ [extracellular space] + 2-Demethylmenaquinol 8 [cytosol]. NADH dehydrogenase (demethylmenaquinone-8 & 2.8 protons) (EC 7.1.1.2, 1.6.5.3), encoded by NZ_CP016278_1_411524_413077.
- H+ + NADH + Menaquinone 8 => NAD + Menaquinol 8 in the cytosol. NADH dehydrogenase (menaquinone-8 & 0 protons) (EC 7.1.1.2, 1.6.5.3), encoded by NZ_CP016278_1_411524_413077.
- NAD [cytosol] + 3 H+ [extracellular space] + Menaquinol 8 [cytosol] => 4 H+ [cytosol] + NADH [cytosol] + Menaquinone 8 [cytosol]. NADH dehydrogenase (menaquinone-8 & 3 protons) (periplasm) (EC 7.1.1.2, 1.6.5.3), encoded by NZ_CP016278_1_411524_413077.
- 3 H+ [cytosol] + NADH [cytosol] + Menaquinone 8 [cytosol] => NAD [cytosol] + 2 H+ [extracellular space] + Menaquinol 8 [cytosol]. NADH dehydrogenase (menaquinone-8 & 2 protons) (EC 7.1.1.2, 1.6.5.3), encoded by NZ_CP016278_1_411524_413077.